Thiamine metabolism in Clostridioides difficile 630
Subsystem of 272563.120 (emmamglass/PATHGENN), a genome-scale metabolic model of Clostridioides difficile 630. It holds 9 reactions and 16 genes.
The model file names no subsystems; reactions are grouped by the subsystem or pathway that their identifiers have in BiGG, VMH, KEGG or MetaCyc, so a group may be only a fragment of its pathway.
The model names genes by KEGG entries, such as bmet:BMMGA3_07545. These are probably homologs, not this organism's own genes.

1. Hydroxyethylthiazole Kinase, EC 2.7.1.50
   ATP + 4-Methyl-5--2-hydroxyethyl-thiazole <=> ADP + 4-Methyl-5--2-phosphoethyl-thiazole + H+  (cytosol)
   Genes: bmet:BMMGA3_07545 or beo:BEH_07000 or cdf:CD630_16000

2. Tmp-Ppase, EC 2.5.1.3
   H+ + 4-Methyl-5--2-phosphoethyl-thiazole + 4-Amino-2-methyl-5-diphosphomethylpyrimidine <=> PPi + Thiamine phosphate  (cytosol)
   Genes: pbj:VN24_01925 or cdf:CD630_16010 or cdf:CD630_17060

3. Rxnqt-4191.D, EC 3.1.3.-, 3.1.3.100, 3.1.3.2
   Thiamine phosphate + H2O => Thiamin + Phosphate + H+  (cytosol)
   Genes: ddh:Desde_2778 or cdf:CD630_25760 or llm:llmg_1854 or psuu:Psuf_007680 or pdc:CDIF630_03668

4. Thiamine Pyrophosphokinase, EC 2.7.6.2
   ATP + Thiamin <=> AMP + TPP + H+  (cytosol)
   Genes: jpo:G7058_02120 or cdf:CD630_25740

5. Thiamin Diphosphate Phosphohydrolase, EC 3.6.1.15
   TPP + H2O <=> Phosphate + H+ + Thiamine phosphate  (cytosol)
   Genes: ddh:Desde_2778 or cdf:CD630_25760 or psuu:Psuf_007680 or pdc:CDIF630_03668

6. Hydroxymethylpyrimidine Kinase (Phosphorylating), EC 2.7.1.49
   Toxopyrimidine + ATP <=> ADP + H+ + 4-Amino-5-phosphomethyl-2-methylpyrimidine  (cytosol)
   Genes: cdf:CD630_15990

7. Hydroxymethylpyrimidine Phosphokinase, EC 2.7.4.7
   4-Amino-5-phosphomethyl-2-methylpyrimidine + ATP <=> 4-Amino-2-methyl-5-diphosphomethylpyrimidine + ADP  (cytosol)
   Genes: cdf:CD630_15990

8. 2-(2-carboxy-4-methylthiazol-5-yl)ethyl phosphate isomerase, EC 5.3.99.10
   (2R,5Z)-4-methyl-5-[2-(phosphonatooxy)ethylidene]-2,5-dihydro-1,3-thiazole-2-carboxylate => 2-(2-Carboxy-4-methylthiazol-5-yl)ethyl phosphate  (cytosol)
   Genes: bthi:BTK_04255

9. 1-Deoxy-D-Xylulose-5-Phosphate Synthase, EC 2.2.1.7
   Pyruvate + H+ + Glyceraldehyde3-phosphate => CO2 + 1-deoxy-D-xylulose5-phosphate  (cytosol)
   Genes: cdf:CD630_12070